Membrane Lipid Metabolism in an organism or community that the file does not name
Subsystem of iJL197 (jclachance/iJL208), a genome-scale metabolic model of an organism or community that the file does not name. It holds 17 reactions and 13 genes.

- CTP + H+ + 1,2-dioctadecanoyl-sn-glycerol 3-phosphate/Phosphatidic acid -> CDPdiacylglycerol + Diphosphate in the cytosol. Phosphatidate cytidylyltransferase (C18:0,C18:0), encoded by cdsA [Mfl286].
- CDPdiacylglycerol + Myo-Inositol <-> CMP + 2 H+ + 1-Phosphatidyl-D-myo-inositol in the cytosol. CDP-diacylglycerol: myo-inositol 3-phosphatidyltransferase, no gene assigned.
- 3 ATP + 1-Phosphatidyl-D-myo-inositol -> 3 ADP + 3 H+ + Phosphatidylinositol 3,4,5-triphosphate in the cytosol. Phosphatidylinositol kinase (Lumped Mesoplama florum), encoded by Mfl616.
- H2O + Phosphatidylinositol 3,4,5-triphosphate -> H+ + LysoPhosphatidylinositol 3,4,5-triphosphate + Octadecanoate (n-C18:0) in the cytosol. Lysophospholipase (Mesoplama florum), encoded by Mfl099 or Mfl315 or Mfl325 or Mfl474.
- acyl carrier protein + ATP + Octadecanoate (n-C18:0) <-> AMP + Octadecanoyl-ACP (n-C18:0ACP) + Diphosphate in the cytosol. Acyl-[acyl-carrier-protein] synthetase (n-C18:0) (EC 6.2.1.20), encoded by Mfl607.
- 1,2-Diacyl-sn-glycerol + Octadecanoyl-ACP (n-C18:0ACP) <-> acyl carrier protein + Triacylglycerol (Mesoplasma florum) in the cytosol. Diacylglycerol acyltransferase, no gene assigned.
- acyl carrier protein + H2O -> apoprotein + H+ + Pantetheine 4'-phosphate in the cytosol. [acyl-carrier-protein] phosphodiesterase (EC 3.1.4.14), encoded by acpD [Mfl052].
- apoprotein + CoA -> acyl carrier protein + H+ + Adenosine 3',5'-bisphosphate in the cytosol. acyl-carrier protein synthase (EC 2.7.8.7), encoded by acpS [Mfl384].
- CDPdiacylglycerol + Phosphatidylglycerol -> Cardiolipin + CMP + H+ in the cytosol. Cardiolipin Synthase, encoded by Mfl626.
- CDPdiacylglycerol + Glycerol 3-phosphate -> CMP + H+ + Phosphatidylglycerophosphate in the cytosol. Phosphatidylglycerol synthase, encoded by pgsA [Mfl663].
- H2O + Phosphatidylglycerophosphate -> Phosphatidylglycerol + Phosphate in the cytosol. Phosphatidylglycerol phosphate phosphatase, encoded by Mfl465.
- CDPdiacylglycerol + L-Serine -> CMP + H+ + Phosphatidylserine in the cytosol. Phosphatidylserine synthase (Mesoplasma florum), no gene assigned.
- N-acylsphingosine/Ceramide [cytosol] <-> N-acylsphingosine/Ceramide [extracellular space]. Ceramide transport, no gene assigned.
- ATP + Choline <-> ADP + Choline phosphate + H+ in the cytosol. Choline kinase (EC 2.7.1.32), encoded by Mfl376.
- Choline phosphate + CTP + H+ <-> CDPcholine + Diphosphate in the cytosol. Choline phosphate cytididyltransferase (EC 2.7.7.15), no gene assigned.
- 1,2-Diacyl-sn-glycerol + CDPcholine <-> CMP + H+ + Phosphatidylcholine in the cytosol. Diacylglycerol cholinephosphotransferase, no gene assigned.
- N-acylsphingosine/Ceramide + Phosphatidylcholine <-> 1,2-Diacyl-sn-glycerol + Sphingomyelin betaine in the cytosol. Sphingomyelin synthase, no gene assigned.

Genes: Mfl607, acpS, acpD, cdsA, Mfl376, Mfl626, Mfl099, Mfl315, Mfl325, Mfl474, Mfl465, pgsA, Mfl616